Cardiolipin Biosynthesis CL(10:0/12:0/20:1(11Z)/28:0) (PW003923)

Organism: Saccharomyces cerevisiae S288C
Source: YMDB

Proteins:
Probable 1-acyl-sn-glycerol-3-phosphate acyltransferase (SLC1, YDL052C, P33333); Glycerol-3-phosphate O-acyltransferase 1 (GPT1, YBL011W, P32784); Glycerol-3-phosphate O-acyltransferase 2 (GPT2, YKR067W, P36148); Lysophospholipid acyltransferase (ALE1, YOR175C, Q08548); CDP-diacylglycerol--glycerol-3-phosphate 3-phosphatidyltransferase (PGS1, YCL004W, P25578); Phosphatidate cytidylyltransferase (CDS1, YBR029C, P38221); Cardiolipin synthase (CRD1, YDL142C, Q07560); Lipase 5 (TGL5, YOR081C, Q12043); Lipase 4 (TGL4, YKR089C, P36165); Phosphatidylglycerophosphatase GEP4, mitochondrial (GEP4, YHR100C, P38812); Taz1p (N1NWI7); Cld1p (N1P9W4); Mitochondrial distribution and morphology protein 35 (MDM35, YKL053C-A, O60200); Mitochondrial distribution and morphology protein 10 (MDM10, YAL010C, P18409); Maintenance of mitochondrial morphology protein 1 (MMM1, YLL006W, P41800); Mitochondrial distribution and morphology protein 34 (MDM34, YGL219C, P53083); Phosphatidate cytidylyltransferase, mitochondrial (TAM41, YGR046W, P53230); Protein UPS1, mitochondrial (UPS1, YLR193C, Q05776); Lysophosphatidic acid:oleoyl-CoA acyltransferase 1 (LOA1, YPR139C, Q06508); Mitochondrial distribution and morphology protein 12 (MDM12, YOL009C, Q92328)

Metabolites:
Coenzyme A; Glycerol 3-phosphate; Pyrophosphate; LPA(16:0/0:0); Cytidine triphosphate; Palmityl-CoA; Dihydroxyacetone phosphate; Cytidine monophosphate; NADPH; NADP; hexadec-2-enoyl-CoA; palmitoyl-CoA; hydron; water; phosphate; PA(16:0/16:1(9Z)); CL(10:0/12:0/20:1(11Z)/28:0); 1-MLCL(0:0/16:0/16:0/16:0); 2-MLCL(10:0/12:0/20:1(11Z)/0:0); CDP-DG(10:0/12:0); CDP-DG(20:1(11Z)/28:0); PA(10:0/12:0); PGP(16:0/16:0); PG(16:0/16:0); Glycerone phosphate

Reactions of these enzymes among the pathway's metabolites:
1. PA(10:0/12:0) + Hydrogen Ion + Cytidine triphosphate => Pyrophosphate + CDP-DG(10:0/12:0); enzyme: Phosphatidate cytidylyltransferase (CDS1), Phosphatidate cytidylyltransferase, mitochondrial (TAM41)
2. CDP-DG(10:0/12:0) + Glycerol 3-phosphate => PGP(16:0/16:0) + Hydrogen Ion + Cytidine monophosphate; enzyme: CDP-diacylglycerol--glycerol-3-phosphate 3-phosphatidyltransferase (PGS1)
3. PGP(16:0/16:0) + water => phosphate + PG(16:0/16:0); enzyme: Phosphatidylglycerophosphatase GEP4, mitochondrial (GEP4)
4. PG(16:0/16:0) + CDP-DG(20:1(11Z)/28:0) => Cytidine monophosphate + Hydrogen Ion + CL(10:0/12:0/20:1(11Z)/28:0); enzyme: Cardiolipin synthase (CRD1)
5. CL(10:0/12:0/20:1(11Z)/28:0) => 1-MLCL(0:0/16:0/16:0/16:0); enzyme: Cld1p (N1P9W4)
6. 2-MLCL(10:0/12:0/20:1(11Z)/0:0) => CL(10:0/12:0/20:1(11Z)/28:0); enzyme: Taz1p (N1NWI7)